A KEGG organism pathway
Organism: Enterococcus faecium Aus0004 (Prokaryotes > Bacteria > Bacilli > Enterococcus)
Projected from a reference pathway through KEGG orthologs, so not all of it need apply to this organism.

[Reaction sequence 1]
(1) UDP => dUDP. dUDP + Thioredoxin disulfide + H2O <=> Thioredoxin + UDP (R02018, EC 1.17.4.1). Catalysed by ribonucleoside-diphosphate reductase alpha chain: EFAU004_02440; ribonucleoside-diphosphate reductase beta chain: EFAU004_02441.
(2) dUDP <=> dUTP. ATP + dUDP <=> ADP + dUTP (R02331, EC 2.7.4.6). Catalysed by nucleoside-diphosphate kinase: ndk (EFAU004_00616).
(3) dUTP => dUMP. dUTP + H2O <=> dUMP + Diphosphate (R02100, EC 3.6.1.23). Catalysed by dUTP diphosphatase: EFAU004_02660.
(4) dUMP => dTMP. dUMP + 5,10-Methylenetetrahydrofolate <=> Dihydrofolate + dTMP (R02101, EC 2.1.1.45). Catalysed by thymidylate synthase: thyA (EFAU004_01194).
(5) dTMP => dTDP. ATP + dTMP <=> ADP + dTDP (R02094, EC 2.7.4.9). Catalysed by dTMP kinase: tmk (EFAU004_00713).
(6) dTDP <=> dTTP. ATP + dTDP <=> ADP + dTTP (R02093, EC 2.7.4.6). Catalysed by nucleoside-diphosphate kinase: ndk.

[Reaction sequence 2]
(1) UMP <=> UDP. ATP + UMP <=> ADP + UDP (R00158, EC 2.7.4.22). Catalysed by uridylate kinase: pyrH (EFAU004_01726).
(2) UDP <=> UTP. ATP + UDP <=> ADP + UTP (R00156, EC 2.7.4.6). Catalysed by nucleoside-diphosphate kinase: ndk.
(3) UTP => CTP. ATP + UTP + Ammonia <=> ADP + Orthophosphate + CTP (R00571, EC 6.3.4.2). Catalysed by CTP synthase: pyrG (EFAU004_00694). Alternatively: ATP + UTP + L-Glutamine + H2O <=> ADP + Orthophosphate + CTP + L-Glutamate (R00573, EC 6.3.4.2). Catalysed by CTP synthase: pyrG.
(4) CTP <=> CDP. ATP + CDP <=> ADP + CTP (R00570, EC 2.7.4.6). Catalysed by nucleoside-diphosphate kinase: ndk.

[Reaction sequence 3]
(1) ADP => dADP. dADP + Thioredoxin disulfide + H2O <=> Thioredoxin + ADP (R02017, EC 1.17.4.1). Catalysed by ribonucleoside-diphosphate reductase alpha chain: EFAU004_02440; ribonucleoside-diphosphate reductase beta chain: EFAU004_02441.
(2) dADP => dATP. ATP + dADP <=> ADP + dATP (R01137, EC 2.7.4.6). Catalysed by nucleoside-diphosphate kinase: ndk.
(3) New starting compound: GDP => dGDP. dGDP + Thioredoxin disulfide + H2O <=> GDP + Thioredoxin (R02019, EC 1.17.4.1). Catalysed by ribonucleoside-diphosphate reductase alpha chain: EFAU004_02440; ribonucleoside-diphosphate reductase beta chain: EFAU004_02441.
(4) dGDP => dGTP. ATP + dGDP <=> ADP + dGTP (R01857, EC 2.7.4.6). Catalysed by nucleoside-diphosphate kinase: ndk.
(5) New starting compound: CDP => dCDP. dCDP + Thioredoxin disulfide + H2O <=> Thioredoxin + CDP (R02024, EC 1.17.4.1). Catalysed by ribonucleoside-diphosphate reductase alpha chain: EFAU004_02440; ribonucleoside-diphosphate reductase beta chain: EFAU004_02441.
(6) dCDP <=> dCTP. ATP + dCDP <=> ADP + dCTP (R02326, EC 2.7.4.6). Catalysed by nucleoside-diphosphate kinase: ndk.
(7) New starting compound: UDP => dUDP. Reaction R02018 (EFAU004_02440, EFAU004_02441), as in step 1 of reaction sequence 1.
(8) dUDP <=> dUTP. Reaction R02331 (ndk), as in step 2 of reaction sequence 1.

[Reaction sequence 4]
(1) L-Glutamine => Carbamoyl phosphate. 2 ATP + L-Glutamine + HCO3- + H2O <=> 2 ADP + Orthophosphate + L-Glutamate + Carbamoyl phosphate (R00575, EC 6.3.5.5). Catalysed by carbamoyl-phosphate synthase large subunit: carB (EFAU004_00966); carbamoyl-phosphate synthase small subunit: carA (EFAU004_00967).
(2) Carbamoyl phosphate => N-Carbamoyl-L-aspartate. Carbamoyl phosphate + L-Aspartate <=> Orthophosphate + N-Carbamoyl-L-aspartate (R01397, EC 2.1.3.2). Catalysed by aspartate carbamoyltransferase catalytic subunit: pyrB (EFAU004_00969).
(3) N-Carbamoyl-L-aspartate <=> (S)-Dihydroorotate. (S)-Dihydroorotate + H2O <=> N-Carbamoyl-L-aspartate (R01993, EC 3.5.2.3). Catalysed by dihydroorotase: pyrC (EFAU004_00968).
(4) (S)-Dihydroorotate <=> Orotate. (S)-Dihydroorotate + Fumarate <=> Orotate + Succinate (R01867, EC 1.3.98.1). Catalysed by dihydroorotate dehydrogenase (fumarate): pyrDA (EFAU004_00893). Alternatively: (S)-Dihydroorotate + NAD+ <=> Orotate + H+ + NADH (R01869, EC 1.3.1.14). Catalysed by dihydroorotate dehydrogenase electron transfer subunit: EFAU004_00965; dihydroorotate dehydrogenase (NAD+) catalytic subunit: pyrDB (EFAU004_00964).
(5) Orotate + 5-Phospho-alpha-D-ribose 1-diphosphate <=> Orotidine 5'-phosphate. Orotidine 5'-phosphate + Diphosphate <=> Orotate + 5-Phospho-alpha-D-ribose 1-diphosphate (R01870, EC 2.4.2.10). Catalysed by orotate phosphoribosyltransferase: pyrE (EFAU004_00962).
(6) Orotidine 5'-phosphate => UMP. Orotidine 5'-phosphate <=> UMP + CO2 (R00965, EC 4.1.1.23). Catalysed by orotidine-5'-phosphate decarboxylase: pyrF (EFAU004_00963).

[Further reactions]
  Uracil => UMP. UMP + Diphosphate <=> Uracil + 5-Phospho-alpha-D-ribose 1-diphosphate (R00966, EC 2.4.2.9). Catalysed by uracil phosphoribosyltransferase: upp (EFAU004_02297); pyrimidine operon attenuation protein / uracil phosphoribosyltransferase: pyrR (EFAU004_00971).
  Uridine => UMP. ATP + Uridine <=> ADP + UMP (R00964, EC 2.7.1.48). Catalysed by uridine kinase: udk (EFAU004_00209).
  Uridine => UMP. UTP + Uridine <=> UDP + UMP (R00967). Catalysed by uridine kinase: udk.
  Uridine => UMP. GTP + Uridine <=> GDP + UMP (R00968, EC 2.7.1.48). Catalysed by uridine kinase: udk.
  Uridine => UMP. ITP + Uridine <=> IDP + UMP (R00970). Catalysed by uridine kinase: udk.
  Uridine <=> Uracil. Uridine + Orthophosphate <=> Uracil + alpha-D-Ribose 1-phosphate (R01876, EC 2.4.2.2). Catalysed by pyrimidine-nucleoside phosphorylase: pdp (EFAU004_00077).
  Uridine => UMP. dGTP + Uridine <=> dGDP + UMP (R01880). Catalysed by uridine kinase: udk.
  Uridine => UMP. dTTP + Uridine <=> dTDP + UMP (R02097). Catalysed by uridine kinase: udk.
  Uridine => UMP. dCTP + Uridine <=> dCDP + UMP (R02327). Catalysed by uridine kinase: udk.
  Uridine => UMP. dUTP + Uridine <=> dUDP + UMP (R02332). Catalysed by uridine kinase: udk.
  dUMP => dUDP. ATP + dUMP <=> ADP + dUDP (R02098, EC 2.7.4.9). Catalysed by dTMP kinase: tmk.
  Deoxyuridine => dUMP. ATP + Deoxyuridine <=> ADP + dUMP (R02099, EC 2.7.1.21). Catalysed by thymidine kinase: tdk (EFAU004_02304).
  Deoxyuridine <=> Uracil. Deoxyuridine + Orthophosphate <=> Uracil + 2-Deoxy-D-ribose 1-phosphate (R02484, EC 2.4.2.2). Catalysed by pyrimidine-nucleoside phosphorylase: pdp.
  Thymidine => dTMP. ATP + Thymidine <=> ADP + dTMP (R01567, EC 2.7.1.21). Catalysed by thymidine kinase: tdk.
  Thymidine <=> Thymine + 2-Deoxy-D-ribose 1-phosphate. Thymidine + Orthophosphate <=> Thymine + 2-Deoxy-D-ribose 1-phosphate (R01570, EC 2.4.2.2). Catalysed by pyrimidine-nucleoside phosphorylase: pdp.
  dTTP => dTMP. dTTP + H2O <=> dTMP + Diphosphate (R11323, EC 3.6.1.-). Catalysed by nucleoside triphosphate pyrophosphatase: EFAU004_00178.
  UTP => UMP. UTP + H2O <=> UMP + Diphosphate (R00662, EC 3.6.1.-). Catalysed by nucleoside triphosphate pyrophosphatase: EFAU004_00178.
  UTP => dUTP. UTP + Formate <=> dUTP + CO2 + H2O (R11635, EC 1.1.98.6). Catalysed by ribonucleoside-triphosphate reductase (formate): nrdD (EFAU004_00721).
  CTP => CMP. CTP + H2O <=> CMP + Diphosphate (R00515, EC 3.6.1.-). Catalysed by nucleoside triphosphate pyrophosphatase: EFAU004_00178.
  Cytosine <=> Cytidine. Cytidine + Orthophosphate <=> Cytosine + alpha-D-Ribose 1-phosphate (R02296, EC 2.4.2.2). Catalysed by pyrimidine-nucleoside phosphorylase: pdp.
  Cytidine => CMP. ATP + Cytidine <=> ADP + CMP (R00513, EC 2.7.1.48). Catalysed by uridine kinase: udk.
  Cytidine => CMP. UTP + Cytidine <=> UDP + CMP (R00516). Catalysed by uridine kinase: udk.
  CMP <=> CDP. ATP + CMP <=> ADP + CDP (R00512, EC 2.7.4.25). Catalysed by CMP/dCMP kinase: cmk (EFAU004_01208).
  dCMP => dUMP. dCMP + H2O <=> dUMP + Ammonia (R01663, EC 3.5.4.12). Catalysed by dCMP deaminase: EFAU004_01074.
  dCMP <=> dCDP. ATP + dCMP <=> ADP + dCDP (R01665, EC 2.7.4.25). Catalysed by CMP/dCMP kinase: cmk.
  2'-Deoxy-5-hydroxymethylcytidine-5'-diphosphate => 2'-Deoxy-5-hydroxymethylcytidine-5'-triphosphate. 2'-Deoxy-5-hydroxymethylcytidine-5'-diphosphate + ATP <=> 2'-Deoxy-5-hydroxymethylcytidine-5'-triphosphate + ADP (R00139, EC 2.7.4.6). Catalysed by nucleoside-diphosphate kinase: ndk.
  Deoxycytidine => Deoxyuridine. Deoxycytidine + H2O <=> Deoxyuridine + Ammonia (R02485, EC 3.5.4.5). Catalysed by cytidine deaminase: EFAU004_00079.
  Cytidine => CMP. GTP + Cytidine <=> GDP + CMP (R00517, EC 2.7.1.48). Catalysed by uridine kinase: udk.
  Cytidine => CMP. dATP + Cytidine <=> dADP + CMP (R01548). Catalysed by uridine kinase: udk.
  Cytidine => Uridine. Cytidine + H2O <=> Uridine + Ammonia (R01878, EC 3.5.4.5). Catalysed by cytidine deaminase: EFAU004_00079.
  Cytidine => CMP. dGTP + Cytidine <=> dGDP + CMP (R02091). Catalysed by uridine kinase: udk.
  Cytidine => CMP. dCTP + Cytidine <=> dCDP + CMP (R02371). Catalysed by uridine kinase: udk.
  Cytidine => CMP. dUTP + Cytidine <=> dUDP + CMP (R02372). Catalysed by uridine kinase: udk.
  CTP => dCTP. CTP + Formate <=> dCTP + CO2 + H2O (R11636, EC 1.1.98.6). Catalysed by ribonucleoside-triphosphate reductase (formate): nrdD.
  2',3'-Cyclic UMP => 3'-UMP. 2',3'-Cyclic UMP + H2O <=> 3'-UMP (R03538, EC 3.1.4.16). Catalysed by 2',3'-cyclic-nucleotide 2'-phosphodiesterase: EFAU004_00174.
  2',3'-Cyclic CMP => 3'-CMP. 2',3'-Cyclic CMP + H2O <=> 3'-CMP (R03929, EC 3.1.4.16). Catalysed by 2',3'-cyclic-nucleotide 2'-phosphodiesterase: EFAU004_00174.

The pathway described above: Pyrimidine metabolism - Enterococcus faecium Aus0004
KEGG pathway efc00240
Class: Metabolism > Nucleotide metabolism

[Modules complete in this genome]
  Pyrimidine ribonucleotide biosynthesis, UMP => UDP/UTP,CDP/CTP (M00052)
  Deoxyribonucleotide biosynthesis, ADP/GDP/CDP/UDP => dATP/dGTP/dCTP/dUTP (M00053)
  Pyrimidine deoxyribonucleotide biosynthesis, UDP => dTTP (M00938)
